yeast_7.6_KEGG-gene2 (Jimmy-INL/cell_cycle-metabolism_model_yeast): Reactions with no subsystem (part 7 of 12)
Organism: Saccharomyces cerevisiae S288C
2251 reactions and 700 genes.

1275. isa phosphatidylcholine for PC (1-18:0, 2-18:1)
   phosphatidylcholine (1-18:0, 2-18:1) → 0.733333 phosphatidylcholine  (endoplasmic reticulum membrane)

1276. isa phosphatidylethanolamine for PE (1-18:0, 2-18:1)
   phosphatidylethanolamine (1-18:0, 2-18:1) → 0.719298 phosphatidylethanolamine  (endoplasmic reticulum membrane)

1277. cholinephosphotransferase (1-18:0, 2-18:1), ER membrane
   diglyceride (1-18:0, 2-18:1) + CDP-choline → H+ + CMP + phosphatidylcholine (1-18:0, 2-18:1)  (endoplasmic reticulum membrane)
   Genes: EPT1 or CPT1

1278. dihydroxyacetone phosphate acyltransferase (18:0), ER membrane
   stearoyl-CoA + dihydroxyacetone phosphate → CoA + acylglycerone phosphate (18:0)  (endoplasmic reticulum membrane)
   Genes: GPT2

1279. acyl dhap reductase (18:0), ER membrane
   H+ + NADPH + acylglycerone phosphate (18:0) → NADP(+) + 1-acyl-sn-glycerol 3-phosphate (18:0)  (endoplasmic reticulum membrane)
   Genes: AYR1

1280. diacylglycerol acyltransferase (1-18:1, 2-16:1, 3-18:0), ER membrane
   stearoyl-CoA + diglyceride (1-18:1, 2-16:1) → CoA + triglyceride (1-18:1, 2-16:1, 3-18:0)  (endoplasmic reticulum membrane)
   Genes: ARE1 or ARE2 or DGA1

1281. isa triglyceride for TAG (1-18:1, 2-16:1, 3-18:0)
   triglyceride (1-18:1, 2-16:1, 3-18:0) → 0.679012 triglyceride  (endoplasmic reticulum membrane)

1282. diacylglycerol acyltransferase (1-18:1, 2-18:1, 3-18:0), ER membrane
   stearoyl-CoA + diglyceride (1-18:1, 2-18:1) → CoA + triglyceride (1-18:1, 2-18:1, 3-18:0)  (endoplasmic reticulum membrane)
   Genes: ARE1 or ARE2 or DGA1

1283. isa triglyceride for TAG (1-18:1, 2-18:1, 3-18:0)
   triglyceride (1-18:1, 2-18:1, 3-18:0) → 0.703704 triglyceride  (endoplasmic reticulum membrane)

1284. LPC phospholipase B (18:1), ER membrane
   H2O + 1-acylglycerophosphocholine (18:1) → H+ + oleate + sn-glycero-3-phosphocholine  (endoplasmic reticulum membrane)
   Genes: NTE1

1285. diacylglycerol acyltransferase (1-18:1, 2-16:1, 3-18:1), ER membrane
   oleoyl-CoA + diglyceride (1-18:1, 2-16:1) → CoA + triglyceride (1-18:1, 2-16:1, 3-18:1)  (endoplasmic reticulum membrane)
   Genes: ARE1 or ARE2 or DGA1

1286. DAG kinase (1-18:1, 2-16:1), ER membrane
   diglyceride (1-18:1, 2-16:1) + CTP → H+ + phosphatidate (1-18:1, 2-16:1) + CDP  (endoplasmic reticulum membrane)
   Genes: DGK1

1287. CDP-diacylglycerol synthase (1-18:1, 2-16:1), ER membrane
   H+ + phosphatidate (1-18:1, 2-16:1) + CTP ⇌ diphosphate + CDP-diacylglycerol (1-18:1, 2-16:1)  (endoplasmic reticulum membrane)
   Genes: CDS1

1288. PS synthase (1-18:1, 2-16:1), ER membrane
   CDP-diacylglycerol (1-18:1, 2-16:1) + L-serine → H+ + CMP + phosphatidyl-L-serine (1-18:1, 2-16:1)  (endoplasmic reticulum membrane)
   Genes: CHO1

1289. isa phosphatidyl-L-serine for PS (1-18:1, 2-16:1)
   phosphatidyl-L-serine (1-18:1, 2-16:1) → 0.689655 phosphatidyl-L-serine  (endoplasmic reticulum membrane)

1290. PI synthase (1-18:1, 2-16:1), ER membrane
   CDP-diacylglycerol (1-18:1, 2-16:1) + myo-inositol → H+ + CMP + 1-phosphatidyl-1D-myo-inositol (1-18:1, 2-16:1)  (endoplasmic reticulum membrane)
   Genes: PIS1

1291. ethanolaminephosphotransferase (1-18:1, 2-16:1), ER membrane
   diglyceride (1-18:1, 2-16:1) + CDP-ethanolamine → H+ + CMP + phosphatidylethanolamine (1-18:1, 2-16:1)  (endoplasmic reticulum membrane)
   Genes: EPT1

1292. PE methyltransferase (1-18:1, 2-16:1), ER membrane
   S-adenosyl-L-methionine + phosphatidylethanolamine (1-18:1, 2-16:1) → H+ + S-adenosyl-L-homocysteine + phosphatidyl-N-methylethanolamine (1-18:1, 2-16:1)  (endoplasmic reticulum membrane)
   Genes: CHO2 or OPI3

1293. phosphatidyl-N-methylethanolamine methyltransferase (1-18:1, 2-16:1), ER membrane
   S-adenosyl-L-methionine + phosphatidyl-N-methylethanolamine (1-18:1, 2-16:1) → H+ + S-adenosyl-L-homocysteine + phosphatidyl-N,N-dimethylethanolamine (1-18:1, 2-16:1)  (endoplasmic reticulum membrane)
   Genes: OPI3

1294. phosphatidyl-N,N-dimethylethanolamine methyltransferase (1-18:1, 2-16:1), ER membrane
   S-adenosyl-L-methionine + phosphatidyl-N,N-dimethylethanolamine (1-18:1, 2-16:1) → H+ + S-adenosyl-L-homocysteine + phosphatidylcholine (1-18:1, 2-16:1)  (endoplasmic reticulum membrane)
   Genes: OPI3

1295. PC phospholipase B (1-18:1, 2-16:1), ER membrane
   H2O + phosphatidylcholine (1-18:1, 2-16:1) → H+ + palmitoleate + 1-acylglycerophosphocholine (18:1)  (endoplasmic reticulum membrane)
   Genes: NTE1

1296. isa phosphatidylcholine for PC (1-18:1, 2-16:1)
   phosphatidylcholine (1-18:1, 2-16:1) → 0.7 phosphatidylcholine  (endoplasmic reticulum membrane)

1297. isa phosphatidylethanolamine for PE (1-18:1, 2-16:1)
   phosphatidylethanolamine (1-18:1, 2-16:1) → 0.684211 phosphatidylethanolamine  (endoplasmic reticulum membrane)

1298. cholinephosphotransferase (1-18:1, 2-16:1), ER membrane
   diglyceride (1-18:1, 2-16:1) + CDP-choline → H+ + CMP + phosphatidylcholine (1-18:1, 2-16:1)  (endoplasmic reticulum membrane)
   Genes: EPT1 or CPT1

1299. 1-acyl-sn-glycerol-3-phosphate acyltransferase (1-18:1, 2-18:1), ER membrane
   oleoyl-CoA + 1-acyl-sn-glycerol 3-phosphate (18:1) → CoA + phosphatidate (1-18:1, 2-18:1)  (endoplasmic reticulum membrane)
   Genes: SLC1 or ALE1

1300. PA phosphatase (1-18:1, 2-18:1), ER membrane
   H2O + phosphatidate (1-18:1, 2-18:1) → phosphate + diglyceride (1-18:1, 2-18:1)  (endoplasmic reticulum membrane)
   Genes: PAH1

1301. diacylglycerol acyltransferase (1-18:1, 2-18:1, 3-18:1), ER membrane
   oleoyl-CoA + diglyceride (1-18:1, 2-18:1) → CoA + triglyceride (1-18:1, 2-18:1, 3-18:1)  (endoplasmic reticulum membrane)
   Genes: ARE1 or ARE2 or DGA1

1302. DAG kinase (1-18:1, 2-18:1), ER membrane
   diglyceride (1-18:1, 2-18:1) + CTP → H+ + phosphatidate (1-18:1, 2-18:1) + CDP  (endoplasmic reticulum membrane)
   Genes: DGK1

1303. CDP-diacylglycerol synthase (1-18:1, 2-18:1), ER membrane
   H+ + phosphatidate (1-18:1, 2-18:1) + CTP ⇌ diphosphate + CDP-diacylglycerol (1-18:1, 2-18:1)  (endoplasmic reticulum membrane)
   Genes: CDS1

1304. PS synthase (1-18:1, 2-18:1), ER membrane
   CDP-diacylglycerol (1-18:1, 2-18:1) + L-serine → H+ + CMP + phosphatidyl-L-serine (1-18:1, 2-18:1)  (endoplasmic reticulum membrane)
   Genes: CHO1

1305. isa phosphatidyl-L-serine for PS (1-18:1, 2-18:1)
   phosphatidyl-L-serine (1-18:1, 2-18:1) → 0.724138 phosphatidyl-L-serine  (endoplasmic reticulum membrane)

1306. PI synthase (1-18:1, 2-18:1), ER membrane
   CDP-diacylglycerol (1-18:1, 2-18:1) + myo-inositol → H+ + CMP + 1-phosphatidyl-1D-myo-inositol (1-18:1, 2-18:1)  (endoplasmic reticulum membrane)
   Genes: PIS1

1307. ethanolaminephosphotransferase (1-18:1, 2-18:1), ER membrane
   diglyceride (1-18:1, 2-18:1) + CDP-ethanolamine → H+ + CMP + phosphatidylethanolamine (1-18:1, 2-18:1)  (endoplasmic reticulum membrane)
   Genes: EPT1

1308. PE methyltransferase (1-18:1, 2-18:1), ER membrane
   S-adenosyl-L-methionine + phosphatidylethanolamine (1-18:1, 2-18:1) → H+ + S-adenosyl-L-homocysteine + phosphatidyl-N-methylethanolamine (1-18:1, 2-18:1)  (endoplasmic reticulum membrane)
   Genes: CHO2 or OPI3

1309. phosphatidyl-N-methylethanolamine methyltransferase (1-18:1, 2-18:1), ER membrane
   S-adenosyl-L-methionine + phosphatidyl-N-methylethanolamine (1-18:1, 2-18:1) → H+ + S-adenosyl-L-homocysteine + phosphatidyl-N,N-dimethylethanolamine (1-18:1, 2-18:1)  (endoplasmic reticulum membrane)
   Genes: OPI3

1310. phosphatidyl-N,N-dimethylethanolamine methyltransferase (1-18:1, 2-18:1), ER membrane
   S-adenosyl-L-methionine + phosphatidyl-N,N-dimethylethanolamine (1-18:1, 2-18:1) → H+ + S-adenosyl-L-homocysteine + phosphatidylcholine (1-18:1, 2-18:1)  (endoplasmic reticulum membrane)
   Genes: OPI3

1311. PC phospholipase B (1-18:1, 2-18:1), ER membrane
   H2O + phosphatidylcholine (1-18:1, 2-18:1) → H+ + oleate + 1-acylglycerophosphocholine (18:1)  (endoplasmic reticulum membrane)
   Genes: NTE1

1312. isa phosphatidylcholine for PC (1-18:1, 2-18:1)
   phosphatidylcholine (1-18:1, 2-18:1) → 0.733333 phosphatidylcholine  (endoplasmic reticulum membrane)

1313. isa phosphatidylethanolamine for PE (1-18:1, 2-18:1)
   phosphatidylethanolamine (1-18:1, 2-18:1) → 0.719298 phosphatidylethanolamine  (endoplasmic reticulum membrane)

1314. cholinephosphotransferase (1-18:1, 2-18:1), ER membrane
   diglyceride (1-18:1, 2-18:1) + CDP-choline → H+ + CMP + phosphatidylcholine (1-18:1, 2-18:1)  (endoplasmic reticulum membrane)
   Genes: EPT1 or CPT1

1315. dihydroxyacetone phosphate acyltransferase (18:1), ER membrane
   oleoyl-CoA + dihydroxyacetone phosphate → CoA + acylglycerone phosphate (18:1)  (endoplasmic reticulum membrane)
   Genes: GPT2

1316. acyl dhap reductase (18:1), ER membrane
   H+ + NADPH + acylglycerone phosphate (18:1) → NADP(+) + 1-acyl-sn-glycerol 3-phosphate (18:1)  (endoplasmic reticulum membrane)
   Genes: AYR1

1317. fatty-acid--CoA ligase (tetradecanoate), ER membrane
   CoA + ATP + myristate ⇌ myristoyl-CoA + AMP + diphosphate  (endoplasmic reticulum membrane)
   Genes: FAA4 or FAA1

1318. fatty-acid--CoA ligase (dodecanoate), lipid particle
   CoA + ATP + laurate ⇌ diphosphate + AMP + lauroyl-CoA  (lipid particle)
   Genes: FAA1

1319. fatty-acid--CoA ligase (tetradecanoate), lipid particle
   CoA + ATP + myristate ⇌ diphosphate + AMP + myristoyl-CoA  (lipid particle)
   Genes: FAA4 or FAA1

1320. fatty-acid--CoA ligase (arachidate), cell envelope
   ATP + CoA + arachidate ⇌ AMP + diphosphate + icosanoyl-CoA  (cell envelope)
   Genes: FAA3

1321. fatty-acid--CoA ligase (behenate), cell envelope
   ATP + CoA + behenate ⇌ AMP + diphosphate + docosanoyl-CoA  (cell envelope)
   Genes: FAA3

1322. fatty-acid--CoA ligase (lignoceric acid), cell envelope
   ATP + CoA + lignoceric acid ⇌ AMP + diphosphate + tetracosanoyl-CoA  (cell envelope)
   Genes: FAA3

1323. fatty-acid--CoA ligase (cerotic acid), cell envelope
   ATP + CoA + cerotic acid ⇌ AMP + diphosphate + hexacosanoyl-CoA  (cell envelope)
   Genes: FAA3

1324. fatty-acid--CoA ligase (behenate), lipid particle
   CoA + ATP + behenate ⇌ diphosphate + AMP + docosanoyl-CoA  (lipid particle)
   Genes: FAT1

1325. fatty-acid--CoA ligase (lignoceric acid), lipid particle
   CoA + ATP + lignoceric acid ⇌ diphosphate + AMP + tetracosanoyl-CoA  (lipid particle)
   Genes: FAT1

1326. fatty-acid--CoA ligase (cerotic acid), lipid particle
   CoA + ATP + cerotic acid ⇌ diphosphate + AMP + hexacosanoyl-CoA  (lipid particle)
   Genes: FAT1

1327. CDP-diacylglycerol synthase (1-16:0, 2-16:1), mitochondrial membrane
   phosphatidate (1-16:0, 2-16:1) + CTP + H+ ⇌ diphosphate + CDP-diacylglycerol (1-16:0, 2-16:1)  (mitochondrial membrane)
   Genes: CDS1

1328. phosphatidylglycerolphosphate synthase (1-16:0, 2-16:1), mitochondrial membrane
   CDP-diacylglycerol (1-16:0, 2-16:1) + glycerol 3-phosphate → H+ + CMP + 3-(3-sn-phosphatidyl)-sn-glycerol 1-phosphate (1-16:0, 2-16:1)  (mitochondrial membrane)
   Genes: PGS1

1329. PGP phosphatase (1-16:0, 2-16:1), mitochondrial membrane
   3-(3-sn-phosphatidyl)-sn-glycerol 1-phosphate (1-16:0, 2-16:1) + H2O → phosphatidylglycerol (1-16:0, 2-16:1) + phosphate  (mitochondrial membrane)
   Genes: GEP4

1330. CL synthase (1-16:0, 2-16:1, 3-16:0, 4-16:1), mitochondrial membrane
   CDP-diacylglycerol (1-16:0, 2-16:1) + phosphatidylglycerol (1-16:0, 2-16:1) → H+ + CMP + cardiolipin (1-16:0, 2-16:1, 3-16:0, 4-16:1)  (mitochondrial membrane)
   Genes: CRD1

1331. CL (1-16:0, 2-16:1, 3-16:0, 4-16:1) phospholipase (1-position), mitochondrial membrane
   H2O + cardiolipin (1-16:0, 2-16:1, 3-16:0, 4-16:1) → H+ + monolysocardiolipin (2-16:1, 3-16:0, 4-16:1) + palmitate  (mitochondrial membrane)
   Genes: CLD1

1332. MLCL (2-16:1, 3-16:0, 4-16:1):PC (1-16:0, 2-16:1) acyltransferase, mitochondrial membrane
   monolysocardiolipin (2-16:1, 3-16:0, 4-16:1) + phosphatidylcholine (1-16:0, 2-16:1) ⇌ cardiolipin (1-16:1, 2-16:1, 3-16:0, 4-16:1) + 1-acylglycerophosphocholine (16:0)  (mitochondrial membrane)
   Genes: TAZ1

1333. CL (1-16:1, 2-16:1, 3-16:0, 4-16:1) phospholipase (3-position), mitochondrial membrane
   H2O + cardiolipin (1-16:1, 2-16:1, 3-16:0, 4-16:1) → H+ + palmitate + monolysocardiolipin (1-16:1, 2-16:1, 4-16:1)  (mitochondrial membrane)
   Genes: CLD1

1334. MLCL (1-16:1, 2-16:1, 4-16:1):PC (1-16:0, 2-16:1) acyltransferase, mitochondrial membrane
   monolysocardiolipin (1-16:1, 2-16:1, 4-16:1) + phosphatidylcholine (1-16:0, 2-16:1) ⇌ cardiolipin (1-16:1, 2-16:1, 3-16:1, 4-16:1) + 1-acylglycerophosphocholine (16:0)  (mitochondrial membrane)
   Genes: TAZ1

1335. MLCL (2-16:1, 3-16:1, 4-16:1):PC (1-16:0, 2-16:1) acyltransferase, mitochondrial membrane
   monolysocardiolipin (2-16:1, 3-16:1, 4-16:1) + phosphatidylcholine (1-16:0, 2-16:1) ⇌ cardiolipin (1-16:1, 2-16:1, 3-16:1, 4-16:1) + 1-acylglycerophosphocholine (16:0)  (mitochondrial membrane)
   Genes: TAZ1

1336. MLCL (2-16:1, 3-16:1, 4-16:1):PC (1-16:1, 2-16:1) acyltransferase, mitochondrial membrane
   monolysocardiolipin (2-16:1, 3-16:1, 4-16:1) + phosphatidylcholine (1-16:1, 2-16:1) ⇌ cardiolipin (1-16:1, 2-16:1, 3-16:1, 4-16:1) + 1-acylglycerophosphocholine (16:1)  (mitochondrial membrane)
   Genes: TAZ1

1337. MLCL (2-16:1, 3-16:1, 4-16:1):PC (1-18:0, 2-16:1) acyltransferase, mitochondrial membrane
   monolysocardiolipin (2-16:1, 3-16:1, 4-16:1) + phosphatidylcholine (1-18:0, 2-16:1) ⇌ cardiolipin (1-16:1, 2-16:1, 3-16:1, 4-16:1) + 1-acylglycerophosphocholine (18:0)  (mitochondrial membrane)
   Genes: TAZ1

1338. MLCL (2-16:1, 3-16:1, 4-16:1):PC (1-18:1, 2-16:1) acyltransferase, mitochondrial membrane
   monolysocardiolipin (2-16:1, 3-16:1, 4-16:1) + phosphatidylcholine (1-18:1, 2-16:1) ⇌ cardiolipin (1-16:1, 2-16:1, 3-16:1, 4-16:1) + 1-acylglycerophosphocholine (18:1)  (mitochondrial membrane)
   Genes: TAZ1

1339. MLCL (1-16:1, 2-16:1, 4-16:1):PC (1-16:1, 2-16:1) acyltransferase, mitochondrial membrane
   monolysocardiolipin (1-16:1, 2-16:1, 4-16:1) + phosphatidylcholine (1-16:1, 2-16:1) ⇌ cardiolipin (1-16:1, 2-16:1, 3-16:1, 4-16:1) + 1-acylglycerophosphocholine (16:1)  (mitochondrial membrane)
   Genes: TAZ1

1340. MLCL (1-16:1, 2-16:1, 4-16:1):PC (1-18:0, 2-16:1) acyltransferase, mitochondrial membrane
   monolysocardiolipin (1-16:1, 2-16:1, 4-16:1) + phosphatidylcholine (1-18:0, 2-16:1) ⇌ cardiolipin (1-16:1, 2-16:1, 3-16:1, 4-16:1) + 1-acylglycerophosphocholine (18:0)  (mitochondrial membrane)
   Genes: TAZ1

1341. MLCL (1-16:1, 2-16:1, 4-16:1):PC (1-18:1, 2-16:1) acyltransferase, mitochondrial membrane
   monolysocardiolipin (1-16:1, 2-16:1, 4-16:1) + phosphatidylcholine (1-18:1, 2-16:1) ⇌ cardiolipin (1-16:1, 2-16:1, 3-16:1, 4-16:1) + 1-acylglycerophosphocholine (18:1)  (mitochondrial membrane)
   Genes: TAZ1

1342. MLCL (2-16:1, 3-16:0, 4-16:1):PC (1-18:1, 2-16:1) acyltransferase, mitochondrial membrane
   monolysocardiolipin (2-16:1, 3-16:0, 4-16:1) + phosphatidylcholine (1-18:1, 2-16:1) ⇌ cardiolipin (1-16:1, 2-16:1, 3-16:0, 4-16:1) + 1-acylglycerophosphocholine (18:1)  (mitochondrial membrane)
   Genes: TAZ1

1343. MLCL (2-16:1, 3-16:0, 4-16:1):PC (1-16:1, 2-16:1) acyltransferase, mitochondrial membrane
   monolysocardiolipin (2-16:1, 3-16:0, 4-16:1) + phosphatidylcholine (1-16:1, 2-16:1) ⇌ cardiolipin (1-16:1, 2-16:1, 3-16:0, 4-16:1) + 1-acylglycerophosphocholine (16:1)  (mitochondrial membrane)
   Genes: TAZ1

1344. MLCL (2-16:1, 3-16:0, 4-16:1):PC (1-18:0, 2-16:1) acyltransferase, mitochondrial membrane
   monolysocardiolipin (2-16:1, 3-16:0, 4-16:1) + phosphatidylcholine (1-18:0, 2-16:1) ⇌ cardiolipin (1-16:1, 2-16:1, 3-16:0, 4-16:1) + 1-acylglycerophosphocholine (18:0)  (mitochondrial membrane)
   Genes: TAZ1

1345. MLCL (2-16:1, 3-16:0, 4-16:1):PC (1-18:0, 2-18:1) acyltransferase, mitochondrial membrane
   monolysocardiolipin (2-16:1, 3-16:0, 4-16:1) + phosphatidylcholine (1-18:0, 2-18:1) ⇌ cardiolipin (1-18:1, 2-16:1, 3-16:0, 4-16:1) + 1-acylglycerophosphocholine (18:0)  (mitochondrial membrane)
   Genes: TAZ1

1346. CL (1-18:1, 2-16:1, 3-16:0, 4-16:1) phospholipase (3-position), mitochondrial membrane
   H2O + cardiolipin (1-18:1, 2-16:1, 3-16:0, 4-16:1) → H+ + palmitate + monolysocardiolipin (1-18:1, 2-16:1, 4-16:1)  (mitochondrial membrane)
   Genes: CLD1

1347. MLCL (1-18:1, 2-16:1, 4-16:1):PC (1-16:0, 2-16:1) acyltransferase, mitochondrial membrane
   monolysocardiolipin (1-18:1, 2-16:1, 4-16:1) + phosphatidylcholine (1-16:0, 2-16:1) ⇌ cardiolipin (1-18:1, 2-16:1, 3-16:1, 4-16:1) + 1-acylglycerophosphocholine (16:0)  (mitochondrial membrane)
   Genes: TAZ1

1348. MLCL (2-16:1, 3-16:1, 4-16:1):PC (1-16:0, 2-18:1) acyltransferase, mitochondrial membrane
   monolysocardiolipin (2-16:1, 3-16:1, 4-16:1) + phosphatidylcholine (1-16:0, 2-18:1) ⇌ cardiolipin (1-18:1, 2-16:1, 3-16:1, 4-16:1) + 1-acylglycerophosphocholine (16:0)  (mitochondrial membrane)
   Genes: TAZ1

1349. MLCL (2-16:1, 3-16:1, 4-16:1):PC (1-16:1, 2-18:1) acyltransferase, mitochondrial membrane
   monolysocardiolipin (2-16:1, 3-16:1, 4-16:1) + phosphatidylcholine (1-16:1, 2-18:1) ⇌ cardiolipin (1-18:1, 2-16:1, 3-16:1, 4-16:1) + 1-acylglycerophosphocholine (16:1)  (mitochondrial membrane)
   Genes: TAZ1

1350. MLCL (2-16:1, 3-16:1, 4-16:1):PC (1-18:0, 2-18:1) acyltransferase, mitochondrial membrane
   monolysocardiolipin (2-16:1, 3-16:1, 4-16:1) + phosphatidylcholine (1-18:0, 2-18:1) ⇌ cardiolipin (1-18:1, 2-16:1, 3-16:1, 4-16:1) + 1-acylglycerophosphocholine (18:0)  (mitochondrial membrane)
   Genes: TAZ1

1351. MLCL (2-16:1, 3-16:1, 4-16:1):PC (1-18:1, 2-18:1) acyltransferase, mitochondrial membrane
   monolysocardiolipin (2-16:1, 3-16:1, 4-16:1) + phosphatidylcholine (1-18:1, 2-18:1) ⇌ cardiolipin (1-18:1, 2-16:1, 3-16:1, 4-16:1) + 1-acylglycerophosphocholine (18:1)  (mitochondrial membrane)
   Genes: TAZ1

1352. MLCL (1-18:1, 2-16:1, 4-16:1):PC (1-16:1, 2-16:1) acyltransferase, mitochondrial membrane
   monolysocardiolipin (1-18:1, 2-16:1, 4-16:1) + phosphatidylcholine (1-16:1, 2-16:1) ⇌ cardiolipin (1-18:1, 2-16:1, 3-16:1, 4-16:1) + 1-acylglycerophosphocholine (16:1)  (mitochondrial membrane)
   Genes: TAZ1

1353. MLCL (1-18:1, 2-16:1, 4-16:1):PC (1-18:0, 2-16:1) acyltransferase, mitochondrial membrane
   monolysocardiolipin (1-18:1, 2-16:1, 4-16:1) + phosphatidylcholine (1-18:0, 2-16:1) ⇌ cardiolipin (1-18:1, 2-16:1, 3-16:1, 4-16:1) + 1-acylglycerophosphocholine (18:0)  (mitochondrial membrane)
   Genes: TAZ1

1354. MLCL (1-18:1, 2-16:1, 4-16:1):PC (1-18:1, 2-16:1) acyltransferase, mitochondrial membrane
   monolysocardiolipin (1-18:1, 2-16:1, 4-16:1) + phosphatidylcholine (1-18:1, 2-16:1) ⇌ cardiolipin (1-18:1, 2-16:1, 3-16:1, 4-16:1) + 1-acylglycerophosphocholine (18:1)  (mitochondrial membrane)
   Genes: TAZ1

1355. MLCL (2-16:1, 3-16:0, 4-16:1):PC (1-18:1, 2-18:1) acyltransferase, mitochondrial membrane
   monolysocardiolipin (2-16:1, 3-16:0, 4-16:1) + phosphatidylcholine (1-18:1, 2-18:1) ⇌ cardiolipin (1-18:1, 2-16:1, 3-16:0, 4-16:1) + 1-acylglycerophosphocholine (18:1)  (mitochondrial membrane)
   Genes: TAZ1

1356. MLCL (2-16:1, 3-16:0, 4-16:1):PC (1-16:0, 2-18:1) acyltransferase, mitochondrial membrane
   monolysocardiolipin (2-16:1, 3-16:0, 4-16:1) + phosphatidylcholine (1-16:0, 2-18:1) ⇌ cardiolipin (1-18:1, 2-16:1, 3-16:0, 4-16:1) + 1-acylglycerophosphocholine (16:0)  (mitochondrial membrane)
   Genes: TAZ1

1357. MLCL (2-16:1, 3-16:0, 4-16:1):PC (1-16:1, 2-18:1) acyltransferase, mitochondrial membrane
   monolysocardiolipin (2-16:1, 3-16:0, 4-16:1) + phosphatidylcholine (1-16:1, 2-18:1) ⇌ cardiolipin (1-18:1, 2-16:1, 3-16:0, 4-16:1) + 1-acylglycerophosphocholine (16:1)  (mitochondrial membrane)
   Genes: TAZ1

1358. MLCL (2-16:1, 3-18:0, 4-16:1):PC (1-16:1, 2-16:1) acyltransferase, mitochondrial membrane
   monolysocardiolipin (2-16:1, 3-18:0, 4-16:1) + phosphatidylcholine (1-16:1, 2-16:1) ⇌ cardiolipin (1-16:1, 2-16:1, 3-18:0, 4-16:1) + 1-acylglycerophosphocholine (16:1)  (mitochondrial membrane)
   Genes: TAZ1

1359. CL (1-16:1, 2-16:1, 3-18:0, 4-16:1) phospholipase (3-position), mitochondrial membrane
   H2O + cardiolipin (1-16:1, 2-16:1, 3-18:0, 4-16:1) → H+ + stearate + monolysocardiolipin (1-16:1, 2-16:1, 4-16:1)  (mitochondrial membrane)
   Genes: CLD1

1360. MLCL (1-16:1, 2-16:1, 4-16:1):PC (1-16:0, 2-18:1) acyltransferase, mitochondrial membrane
   monolysocardiolipin (1-16:1, 2-16:1, 4-16:1) + phosphatidylcholine (1-16:0, 2-18:1) ⇌ cardiolipin (1-16:1, 2-16:1, 3-18:1, 4-16:1) + 1-acylglycerophosphocholine (16:0)  (mitochondrial membrane)
   Genes: TAZ1

1361. MLCL (2-16:1, 3-18:1, 4-16:1):PC (1-16:0, 2-16:1) acyltransferase, mitochondrial membrane
   monolysocardiolipin (2-16:1, 3-18:1, 4-16:1) + phosphatidylcholine (1-16:0, 2-16:1) ⇌ cardiolipin (1-16:1, 2-16:1, 3-18:1, 4-16:1) + 1-acylglycerophosphocholine (16:0)  (mitochondrial membrane)
   Genes: TAZ1

1362. MLCL (2-16:1, 3-18:1, 4-16:1):PC (1-16:1, 2-16:1) acyltransferase, mitochondrial membrane
   monolysocardiolipin (2-16:1, 3-18:1, 4-16:1) + phosphatidylcholine (1-16:1, 2-16:1) ⇌ cardiolipin (1-16:1, 2-16:1, 3-18:1, 4-16:1) + 1-acylglycerophosphocholine (16:1)  (mitochondrial membrane)
   Genes: TAZ1

1363. MLCL (2-16:1, 3-18:1, 4-16:1):PC (1-18:0, 2-16:1) acyltransferase, mitochondrial membrane
   monolysocardiolipin (2-16:1, 3-18:1, 4-16:1) + phosphatidylcholine (1-18:0, 2-16:1) ⇌ cardiolipin (1-16:1, 2-16:1, 3-18:1, 4-16:1) + 1-acylglycerophosphocholine (18:0)  (mitochondrial membrane)
   Genes: TAZ1

1364. MLCL (2-16:1, 3-18:1, 4-16:1):PC (1-18:1, 2-16:1) acyltransferase, mitochondrial membrane
   monolysocardiolipin (2-16:1, 3-18:1, 4-16:1) + phosphatidylcholine (1-18:1, 2-16:1) ⇌ cardiolipin (1-16:1, 2-16:1, 3-18:1, 4-16:1) + 1-acylglycerophosphocholine (18:1)  (mitochondrial membrane)
   Genes: TAZ1

1365. MLCL (1-16:1, 2-16:1, 4-16:1):PC (1-16:1, 2-18:1) acyltransferase, mitochondrial membrane
   monolysocardiolipin (1-16:1, 2-16:1, 4-16:1) + phosphatidylcholine (1-16:1, 2-18:1) ⇌ cardiolipin (1-16:1, 2-16:1, 3-18:1, 4-16:1) + 1-acylglycerophosphocholine (16:1)  (mitochondrial membrane)
   Genes: TAZ1

1366. MLCL (1-16:1, 2-16:1, 4-16:1):PC (1-18:0, 2-18:1) acyltransferase, mitochondrial membrane
   monolysocardiolipin (1-16:1, 2-16:1, 4-16:1) + phosphatidylcholine (1-18:0, 2-18:1) ⇌ cardiolipin (1-16:1, 2-16:1, 3-18:1, 4-16:1) + 1-acylglycerophosphocholine (18:0)  (mitochondrial membrane)
   Genes: TAZ1

1367. MLCL (1-16:1, 2-16:1, 4-16:1):PC (1-18:1, 2-18:1) acyltransferase, mitochondrial membrane
   monolysocardiolipin (1-16:1, 2-16:1, 4-16:1) + phosphatidylcholine (1-18:1, 2-18:1) ⇌ cardiolipin (1-16:1, 2-16:1, 3-18:1, 4-16:1) + 1-acylglycerophosphocholine (18:1)  (mitochondrial membrane)
   Genes: TAZ1

1368. MLCL (2-16:1, 3-18:0, 4-16:1):PC (1-18:1, 2-16:1) acyltransferase, mitochondrial membrane
   monolysocardiolipin (2-16:1, 3-18:0, 4-16:1) + phosphatidylcholine (1-18:1, 2-16:1) ⇌ cardiolipin (1-16:1, 2-16:1, 3-18:0, 4-16:1) + 1-acylglycerophosphocholine (18:1)  (mitochondrial membrane)
   Genes: TAZ1

1369. MLCL (2-16:1, 3-18:0, 4-16:1):PC (1-16:0, 2-16:1) acyltransferase, mitochondrial membrane
   monolysocardiolipin (2-16:1, 3-18:0, 4-16:1) + phosphatidylcholine (1-16:0, 2-16:1) ⇌ cardiolipin (1-16:1, 2-16:1, 3-18:0, 4-16:1) + 1-acylglycerophosphocholine (16:0)  (mitochondrial membrane)
   Genes: TAZ1

1370. MLCL (2-16:1, 3-18:0, 4-16:1):PC (1-18:0, 2-16:1) acyltransferase, mitochondrial membrane
   monolysocardiolipin (2-16:1, 3-18:0, 4-16:1) + phosphatidylcholine (1-18:0, 2-16:1) ⇌ cardiolipin (1-16:1, 2-16:1, 3-18:0, 4-16:1) + 1-acylglycerophosphocholine (18:0)  (mitochondrial membrane)
   Genes: TAZ1

1371. MLCL (2-16:1, 3-18:0, 4-16:1):PC (1-18:0, 2-18:1) acyltransferase, mitochondrial membrane
   monolysocardiolipin (2-16:1, 3-18:0, 4-16:1) + phosphatidylcholine (1-18:0, 2-18:1) ⇌ cardiolipin (1-18:1, 2-16:1, 3-18:0, 4-16:1) + 1-acylglycerophosphocholine (18:0)  (mitochondrial membrane)
   Genes: TAZ1

1372. CL (1-18:1, 2-16:1, 3-18:0, 4-16:1) phospholipase (3-position), mitochondrial membrane
   H2O + cardiolipin (1-18:1, 2-16:1, 3-18:0, 4-16:1) → H+ + stearate + monolysocardiolipin (1-18:1, 2-16:1, 4-16:1)  (mitochondrial membrane)
   Genes: CLD1

1373. MLCL (1-18:1, 2-16:1, 4-16:1):PC (1-16:0, 2-18:1) acyltransferase, mitochondrial membrane
   monolysocardiolipin (1-18:1, 2-16:1, 4-16:1) + phosphatidylcholine (1-16:0, 2-18:1) ⇌ cardiolipin (1-18:1, 2-16:1, 3-18:1, 4-16:1) + 1-acylglycerophosphocholine (16:0)  (mitochondrial membrane)
   Genes: TAZ1

1374. MLCL (2-16:1, 3-18:1, 4-16:1):PC (1-16:0, 2-18:1) acyltransferase, mitochondrial membrane
   monolysocardiolipin (2-16:1, 3-18:1, 4-16:1) + phosphatidylcholine (1-16:0, 2-18:1) ⇌ cardiolipin (1-18:1, 2-16:1, 3-18:1, 4-16:1) + 1-acylglycerophosphocholine (16:0)  (mitochondrial membrane)
   Genes: TAZ1

1375. MLCL (2-16:1, 3-18:1, 4-16:1):PC (1-16:1, 2-18:1) acyltransferase, mitochondrial membrane
   monolysocardiolipin (2-16:1, 3-18:1, 4-16:1) + phosphatidylcholine (1-16:1, 2-18:1) ⇌ cardiolipin (1-18:1, 2-16:1, 3-18:1, 4-16:1) + 1-acylglycerophosphocholine (16:1)  (mitochondrial membrane)
   Genes: TAZ1

1376. MLCL (2-16:1, 3-18:1, 4-16:1):PC (1-18:0, 2-18:1) acyltransferase, mitochondrial membrane
   monolysocardiolipin (2-16:1, 3-18:1, 4-16:1) + phosphatidylcholine (1-18:0, 2-18:1) ⇌ cardiolipin (1-18:1, 2-16:1, 3-18:1, 4-16:1) + 1-acylglycerophosphocholine (18:0)  (mitochondrial membrane)
   Genes: TAZ1

1377. MLCL (2-16:1, 3-18:1, 4-16:1):PC (1-18:1, 2-18:1) acyltransferase, mitochondrial membrane
   monolysocardiolipin (2-16:1, 3-18:1, 4-16:1) + phosphatidylcholine (1-18:1, 2-18:1) ⇌ cardiolipin (1-18:1, 2-16:1, 3-18:1, 4-16:1) + 1-acylglycerophosphocholine (18:1)  (mitochondrial membrane)
   Genes: TAZ1

1378. MLCL (1-18:1, 2-16:1, 4-16:1):PC (1-16:1, 2-18:1) acyltransferase, mitochondrial membrane
   monolysocardiolipin (1-18:1, 2-16:1, 4-16:1) + phosphatidylcholine (1-16:1, 2-18:1) ⇌ cardiolipin (1-18:1, 2-16:1, 3-18:1, 4-16:1) + 1-acylglycerophosphocholine (16:1)  (mitochondrial membrane)
   Genes: TAZ1

1379. MLCL (1-18:1, 2-16:1, 4-16:1):PC (1-18:0, 2-18:1) acyltransferase, mitochondrial membrane
   monolysocardiolipin (1-18:1, 2-16:1, 4-16:1) + phosphatidylcholine (1-18:0, 2-18:1) ⇌ cardiolipin (1-18:1, 2-16:1, 3-18:1, 4-16:1) + 1-acylglycerophosphocholine (18:0)  (mitochondrial membrane)
   Genes: TAZ1

1380. MLCL (1-18:1, 2-16:1, 4-16:1):PC (1-18:1, 2-18:1) acyltransferase, mitochondrial membrane
   monolysocardiolipin (1-18:1, 2-16:1, 4-16:1) + phosphatidylcholine (1-18:1, 2-18:1) ⇌ cardiolipin (1-18:1, 2-16:1, 3-18:1, 4-16:1) + 1-acylglycerophosphocholine (18:1)  (mitochondrial membrane)
   Genes: TAZ1

1381. MLCL (2-16:1, 3-18:0, 4-16:1):PC (1-18:1, 2-18:1) acyltransferase, mitochondrial membrane
   monolysocardiolipin (2-16:1, 3-18:0, 4-16:1) + phosphatidylcholine (1-18:1, 2-18:1) ⇌ cardiolipin (1-18:1, 2-16:1, 3-18:0, 4-16:1) + 1-acylglycerophosphocholine (18:1)  (mitochondrial membrane)
   Genes: TAZ1

1382. MLCL (2-16:1, 3-18:0, 4-16:1):PC (1-16:0, 2-18:1) acyltransferase, mitochondrial membrane
   monolysocardiolipin (2-16:1, 3-18:0, 4-16:1) + phosphatidylcholine (1-16:0, 2-18:1) ⇌ cardiolipin (1-18:1, 2-16:1, 3-18:0, 4-16:1) + 1-acylglycerophosphocholine (16:0)  (mitochondrial membrane)
   Genes: TAZ1

1383. MLCL (2-16:1, 3-18:0, 4-16:1):PC (1-16:1, 2-18:1) acyltransferase, mitochondrial membrane
   monolysocardiolipin (2-16:1, 3-18:0, 4-16:1) + phosphatidylcholine (1-16:1, 2-18:1) ⇌ cardiolipin (1-18:1, 2-16:1, 3-18:0, 4-16:1) + 1-acylglycerophosphocholine (16:1)  (mitochondrial membrane)
   Genes: TAZ1

1384. MLCL (2-16:1, 3-16:0, 4-18:1):PC (1-16:1, 2-16:1) acyltransferase, mitochondrial membrane
   monolysocardiolipin (2-16:1, 3-16:0, 4-18:1) + phosphatidylcholine (1-16:1, 2-16:1) ⇌ cardiolipin (1-16:1, 2-16:1, 3-16:0, 4-18:1) + 1-acylglycerophosphocholine (16:1)  (mitochondrial membrane)
   Genes: TAZ1

1385. CL (1-16:1, 2-16:1, 3-16:0, 4-18:1) phospholipase (3-position), mitochondrial membrane
   H2O + cardiolipin (1-16:1, 2-16:1, 3-16:0, 4-18:1) → H+ + palmitate + monolysocardiolipin (1-16:1, 2-16:1, 4-18:1)  (mitochondrial membrane)
   Genes: CLD1

1386. MLCL (1-16:1, 2-16:1, 4-18:1):PC (1-16:0, 2-16:1) acyltransferase, mitochondrial membrane
   monolysocardiolipin (1-16:1, 2-16:1, 4-18:1) + phosphatidylcholine (1-16:0, 2-16:1) ⇌ cardiolipin (1-16:1, 2-16:1, 3-16:1, 4-18:1) + 1-acylglycerophosphocholine (16:0)  (mitochondrial membrane)
   Genes: TAZ1

1387. MLCL (2-16:1, 3-16:1, 4-18:1):PC (1-16:0, 2-16:1) acyltransferase, mitochondrial membrane
   monolysocardiolipin (2-16:1, 3-16:1, 4-18:1) + phosphatidylcholine (1-16:0, 2-16:1) ⇌ cardiolipin (1-16:1, 2-16:1, 3-16:1, 4-18:1) + 1-acylglycerophosphocholine (16:0)  (mitochondrial membrane)
   Genes: TAZ1

1388. MLCL (2-16:1, 3-16:1, 4-18:1):PC (1-16:1, 2-16:1) acyltransferase, mitochondrial membrane
   monolysocardiolipin (2-16:1, 3-16:1, 4-18:1) + phosphatidylcholine (1-16:1, 2-16:1) ⇌ cardiolipin (1-16:1, 2-16:1, 3-16:1, 4-18:1) + 1-acylglycerophosphocholine (16:1)  (mitochondrial membrane)
   Genes: TAZ1

1389. MLCL (2-16:1, 3-16:1, 4-18:1):PC (1-18:0, 2-16:1) acyltransferase, mitochondrial membrane
   monolysocardiolipin (2-16:1, 3-16:1, 4-18:1) + phosphatidylcholine (1-18:0, 2-16:1) ⇌ cardiolipin (1-16:1, 2-16:1, 3-16:1, 4-18:1) + 1-acylglycerophosphocholine (18:0)  (mitochondrial membrane)
   Genes: TAZ1

1390. MLCL (2-16:1, 3-16:1, 4-18:1):PC (1-18:1, 2-16:1) acyltransferase, mitochondrial membrane
   monolysocardiolipin (2-16:1, 3-16:1, 4-18:1) + phosphatidylcholine (1-18:1, 2-16:1) ⇌ cardiolipin (1-16:1, 2-16:1, 3-16:1, 4-18:1) + 1-acylglycerophosphocholine (18:1)  (mitochondrial membrane)
   Genes: TAZ1

1391. MLCL (1-16:1, 2-16:1, 4-18:1):PC (1-16:1, 2-16:1) acyltransferase, mitochondrial membrane
   monolysocardiolipin (1-16:1, 2-16:1, 4-18:1) + phosphatidylcholine (1-16:1, 2-16:1) ⇌ cardiolipin (1-16:1, 2-16:1, 3-16:1, 4-18:1) + 1-acylglycerophosphocholine (16:1)  (mitochondrial membrane)
   Genes: TAZ1

1392. MLCL (1-16:1, 2-16:1, 4-18:1):PC (1-18:0, 2-16:1) acyltransferase, mitochondrial membrane
   monolysocardiolipin (1-16:1, 2-16:1, 4-18:1) + phosphatidylcholine (1-18:0, 2-16:1) ⇌ cardiolipin (1-16:1, 2-16:1, 3-16:1, 4-18:1) + 1-acylglycerophosphocholine (18:0)  (mitochondrial membrane)
   Genes: TAZ1

1393. MLCL (1-16:1, 2-16:1, 4-18:1):PC (1-18:1, 2-16:1) acyltransferase, mitochondrial membrane
   monolysocardiolipin (1-16:1, 2-16:1, 4-18:1) + phosphatidylcholine (1-18:1, 2-16:1) ⇌ cardiolipin (1-16:1, 2-16:1, 3-16:1, 4-18:1) + 1-acylglycerophosphocholine (18:1)  (mitochondrial membrane)
   Genes: TAZ1

1394. MLCL (2-16:1, 3-16:0, 4-18:1):PC (1-18:1, 2-16:1) acyltransferase, mitochondrial membrane
   monolysocardiolipin (2-16:1, 3-16:0, 4-18:1) + phosphatidylcholine (1-18:1, 2-16:1) ⇌ cardiolipin (1-16:1, 2-16:1, 3-16:0, 4-18:1) + 1-acylglycerophosphocholine (18:1)  (mitochondrial membrane)
   Genes: TAZ1

1395. MLCL (2-16:1, 3-16:0, 4-18:1):PC (1-16:0, 2-16:1) acyltransferase, mitochondrial membrane
   monolysocardiolipin (2-16:1, 3-16:0, 4-18:1) + phosphatidylcholine (1-16:0, 2-16:1) ⇌ cardiolipin (1-16:1, 2-16:1, 3-16:0, 4-18:1) + 1-acylglycerophosphocholine (16:0)  (mitochondrial membrane)
   Genes: TAZ1

1396. MLCL (2-16:1, 3-16:0, 4-18:1):PC (1-18:0, 2-16:1) acyltransferase, mitochondrial membrane
   monolysocardiolipin (2-16:1, 3-16:0, 4-18:1) + phosphatidylcholine (1-18:0, 2-16:1) ⇌ cardiolipin (1-16:1, 2-16:1, 3-16:0, 4-18:1) + 1-acylglycerophosphocholine (18:0)  (mitochondrial membrane)
   Genes: TAZ1

1397. MLCL (2-16:1, 3-16:0, 4-18:1):PC (1-18:0, 2-18:1) acyltransferase, mitochondrial membrane
   monolysocardiolipin (2-16:1, 3-16:0, 4-18:1) + phosphatidylcholine (1-18:0, 2-18:1) ⇌ cardiolipin (1-18:1, 2-16:1, 3-16:0, 4-18:1) + 1-acylglycerophosphocholine (18:0)  (mitochondrial membrane)
   Genes: TAZ1

1398. CL (1-18:1, 2-16:1, 3-16:0, 4-18:1) phospholipase (3-position), mitochondrial membrane
   H2O + cardiolipin (1-18:1, 2-16:1, 3-16:0, 4-18:1) → H+ + palmitate + monolysocardiolipin (1-18:1, 2-16:1, 4-18:1)  (mitochondrial membrane)
   Genes: CLD1

1399. MLCL (1-18:1, 2-16:1, 4-18:1):PC (1-16:0, 2-16:1) acyltransferase, mitochondrial membrane
   monolysocardiolipin (1-18:1, 2-16:1, 4-18:1) + phosphatidylcholine (1-16:0, 2-16:1) ⇌ cardiolipin (1-18:1, 2-16:1, 3-16:1, 4-18:1) + 1-acylglycerophosphocholine (16:0)  (mitochondrial membrane)
   Genes: TAZ1

1400. MLCL (2-16:1, 3-16:1, 4-18:1):PC (1-16:0, 2-18:1) acyltransferase, mitochondrial membrane
   monolysocardiolipin (2-16:1, 3-16:1, 4-18:1) + phosphatidylcholine (1-16:0, 2-18:1) ⇌ cardiolipin (1-18:1, 2-16:1, 3-16:1, 4-18:1) + 1-acylglycerophosphocholine (16:0)  (mitochondrial membrane)
   Genes: TAZ1

1401. MLCL (2-16:1, 3-16:1, 4-18:1):PC (1-16:1, 2-18:1) acyltransferase, mitochondrial membrane
   monolysocardiolipin (2-16:1, 3-16:1, 4-18:1) + phosphatidylcholine (1-16:1, 2-18:1) ⇌ cardiolipin (1-18:1, 2-16:1, 3-16:1, 4-18:1) + 1-acylglycerophosphocholine (16:1)  (mitochondrial membrane)
   Genes: TAZ1

1402. MLCL (2-16:1, 3-16:1, 4-18:1):PC (1-18:0, 2-18:1) acyltransferase, mitochondrial membrane
   monolysocardiolipin (2-16:1, 3-16:1, 4-18:1) + phosphatidylcholine (1-18:0, 2-18:1) ⇌ cardiolipin (1-18:1, 2-16:1, 3-16:1, 4-18:1) + 1-acylglycerophosphocholine (18:0)  (mitochondrial membrane)
   Genes: TAZ1

1403. MLCL (2-16:1, 3-16:1, 4-18:1):PC (1-18:1, 2-18:1) acyltransferase, mitochondrial membrane
   monolysocardiolipin (2-16:1, 3-16:1, 4-18:1) + phosphatidylcholine (1-18:1, 2-18:1) ⇌ cardiolipin (1-18:1, 2-16:1, 3-16:1, 4-18:1) + 1-acylglycerophosphocholine (18:1)  (mitochondrial membrane)
   Genes: TAZ1

1404. MLCL (1-18:1, 2-16:1, 4-18:1):PC (1-16:1, 2-16:1) acyltransferase, mitochondrial membrane
   monolysocardiolipin (1-18:1, 2-16:1, 4-18:1) + phosphatidylcholine (1-16:1, 2-16:1) ⇌ cardiolipin (1-18:1, 2-16:1, 3-16:1, 4-18:1) + 1-acylglycerophosphocholine (16:1)  (mitochondrial membrane)
   Genes: TAZ1

1405. MLCL (1-18:1, 2-16:1, 4-18:1):PC (1-18:0, 2-16:1) acyltransferase, mitochondrial membrane
   monolysocardiolipin (1-18:1, 2-16:1, 4-18:1) + phosphatidylcholine (1-18:0, 2-16:1) ⇌ cardiolipin (1-18:1, 2-16:1, 3-16:1, 4-18:1) + 1-acylglycerophosphocholine (18:0)  (mitochondrial membrane)
   Genes: TAZ1

1406. MLCL (1-18:1, 2-16:1, 4-18:1):PC (1-18:1, 2-16:1) acyltransferase, mitochondrial membrane
   monolysocardiolipin (1-18:1, 2-16:1, 4-18:1) + phosphatidylcholine (1-18:1, 2-16:1) ⇌ cardiolipin (1-18:1, 2-16:1, 3-16:1, 4-18:1) + 1-acylglycerophosphocholine (18:1)  (mitochondrial membrane)
   Genes: TAZ1

1407. MLCL (2-16:1, 3-16:0, 4-18:1):PC (1-18:1, 2-18:1) acyltransferase, mitochondrial membrane
   monolysocardiolipin (2-16:1, 3-16:0, 4-18:1) + phosphatidylcholine (1-18:1, 2-18:1) ⇌ cardiolipin (1-18:1, 2-16:1, 3-16:0, 4-18:1) + 1-acylglycerophosphocholine (18:1)  (mitochondrial membrane)
   Genes: TAZ1

1408. MLCL (2-16:1, 3-16:0, 4-18:1):PC (1-16:0, 2-18:1) acyltransferase, mitochondrial membrane
   monolysocardiolipin (2-16:1, 3-16:0, 4-18:1) + phosphatidylcholine (1-16:0, 2-18:1) ⇌ cardiolipin (1-18:1, 2-16:1, 3-16:0, 4-18:1) + 1-acylglycerophosphocholine (16:0)  (mitochondrial membrane)
   Genes: TAZ1

1409. MLCL (2-16:1, 3-16:0, 4-18:1):PC (1-16:1, 2-18:1) acyltransferase, mitochondrial membrane
   monolysocardiolipin (2-16:1, 3-16:0, 4-18:1) + phosphatidylcholine (1-16:1, 2-18:1) ⇌ cardiolipin (1-18:1, 2-16:1, 3-16:0, 4-18:1) + 1-acylglycerophosphocholine (16:1)  (mitochondrial membrane)
   Genes: TAZ1

1410. MLCL (2-18:1, 3-16:0, 4-16:1):PC (1-16:1, 2-16:1) acyltransferase, mitochondrial membrane
   monolysocardiolipin (2-18:1, 3-16:0, 4-16:1) + phosphatidylcholine (1-16:1, 2-16:1) ⇌ cardiolipin (1-16:1, 2-18:1, 3-16:0, 4-16:1) + 1-acylglycerophosphocholine (16:1)  (mitochondrial membrane)
   Genes: TAZ1

1411. CL (1-16:1, 2-18:1, 3-16:0, 4-16:1) phospholipase (3-position), mitochondrial membrane
   H2O + cardiolipin (1-16:1, 2-18:1, 3-16:0, 4-16:1) → H+ + palmitate + monolysocardiolipin (1-16:1, 2-18:1, 4-16:1)  (mitochondrial membrane)
   Genes: CLD1